AGORA2 Salmonella enterica subsp enterica serovar Typhimurium str ST1660 06: genome-scale metabolic model of Salmonella enterica subsp enterica serovar Typhimurium str ST1660 06 (version 2.01)
AGORA2 reconstructs the metabolism of human-associated microbes: drafts from KBase/ModelSEED refined with the DEMETER pipeline (Heinken et al. 2023, PMID 36658342).

The model has 2389 reactions, 2159 metabolites and 1447 genes. Metabolites by compartment: cytosol 1737, extracellular space 211, periplasm 211.

Subsystems (reactions, genes):
- Transport, periplasmatic: 441, 0
- Exchange/demand reaction: 229, 112
- Glycerophospholipid metabolism: 204, 70
- Fatty acid synthesis: 132, 11
- Nucleotide interconversion: 86, 71
- Xenobiotics metabolism: 48, 42
- Arginine and proline metabolism: 46, 71
- Cell wall biosynthesis: 38, 39
- Glycolysis/gluconeogenesis: 37, 62
- Valine, leucine, and isoleucine metabolism: 36, 39
- Vitamin B12 metabolism: 36, 30
- Pyruvate metabolism: 35, 67
- Pentose and glucuronate interconversions: 33, 57
- Pentose phosphate pathway: 32, 50
- Fructose and mannose metabolism: 32, 62
- Lipopolysaccharide biosynthesis: 30, 31
- Reactions with no subsystem: 30, 22
- Methionine and cysteine metabolism: 29, 37
- Folate metabolism: 29, 31
- Ubiquinone and other terpenoid-quinone biosynthesis: 24, 18
- Starch and sucrose metabolism: 24, 26
- Flavonoid, isoflavonoid, and polyphenol metabolism: 24, 22
- Tyrosine metabolism: 23, 31
- Citric acid cycle: 23, 38
- Pyrimidine synthesis: 23, 22
- Lysine metabolism: 22, 25
- Glycine, serine, alanine, and threonine metabolism: 21, 38
- Fatty acid oxidation: 21, 18
- Aminosugar metabolism: 20, 34
- Phenylalanine metabolism: 20, 30
- Biotin metabolism: 19, 13
- NAD metabolism: 19, 29
- Histidine metabolism: 19, 25
- Terpenoid backbone biosynthesis: 19, 18
- Peptide metabolism: 18, 9
- Inositol phosphate metabolism: 17, 22
- Purine catabolism: 17, 24
- Miscellaneous: 17, 31
- Propanoate metabolism: 16, 38
- Pyrimidine catabolism: 16, 21
- Tryptophan metabolism: 16, 28
- Vitamin B6 metabolism: 15, 22
- Vitamin B2 metabolism: 15, 19
- Thiamine metabolism: 14, 21
- Galactose metabolism: 14, 22
- CoA synthesis: 13, 12
- Glyoxylate and dicarboxylate metabolism: 13, 33
- Glutathione metabolism: 13, 24
- Purine synthesis: 13, 13
- Glutamate metabolism: 12, 17
- Alanine and aspartate metabolism: 12, 18
- Butanoate metabolism: 11, 11
- Drug metabolism: 11, 2
- Sulfur metabolism: 11, 20
- Beta-alanine metabolism: 9, 16
- Ascorbate and aldarate metabolism: 9, 17
- Aminobenzoate degradation: 9, 14
- Heme synthesis: 9, 10
- Urea cycle: 8, 20
- Sphingolipid metabolism: 8, 6
- N-glycan degradation: 7, 8
- Others: 7, 10
- Methane metabolism: 6, 7
- Plant polysaccharide degradation: 6, 4
- Nucleotide sugar metabolism: 6, 14
- Unassigned: 6, 22
- O-glycan degradation: 5, 4
- Nucleotide salvage pathway: 4, 6
- Phenylpropanoid biosynthesis: 4, 2
- Steroid metabolism: 4, 6
- Cholesterol metabolism: 4, 5
- Squalene and cholesterol synthesis: 4, 7
- Geraniol degradation: 4, 9
- Nitrogen metabolism: 4, 4
- Vitamin A metabolism: 4, 10
- Zeatin biosynthesis: 3, 3
- Fluorobenzoate degradation: 3, 1
- Nicotine degradation: 3, 4
- Tetrahydrobiopterin metabolism: 3, 2
- Primary amine metabolism: 3, 3
- Bile acid metabolism: 3, 2
- Fatty acid biosynthesis: 3, 2
- Taurine and hypotaurine metabolism: 3, 7
- Selenoamino acid metabolism: 3, 4
- ROS detoxification: 3, 11
- Chlorocyclohexane and chlorobenzene degradation: 2, 1
- Toluene degradation: 2, 3
- Atrazine degradation: 2, 2
- Benzoate degradation: 2, 3
- Oxidative phosphorylation: 2, 4
- Biosynthesis of siderophore group nonribosomal peptides: 2, 3
- tRNA Charging: 2, 3
- Xylene degradation: 2, 2
- Histone phosphorylation: 2, 5
- Limonene and pinene degradation: 2, 3
- Naphthalene degradation: 2, 2
- CoA catabolism: 2, 3
- Isoquinoline alkaloid biosynthesis: 2, 2
- Carbon fixation pathways in prokaryotes: 1, 4
- alpha-Linolenic acid metabolism: 1, 1
- Glycine, serine and threonine metabolism: 1, 1
- Phosphonate and phosphinate metabolism: 1, 1
- Heparan sulfate degradation: 1, 1
- Transport, extracellular: 1, 0
- C5-branched dibasic acid metabolism: 1, 2
- Inorganic ion metabolism: 1, 1
- Arachidonic acid metabolism: 1, 2
- Alkaloid synthesis: 1, 1
- D-Arginine and D-ornithine metabolism: 1, 2
- Oxalate metabolism: 1, 1
- Cyanoamino acid metabolism: 1, 2
- Aminophosphonate metabolism: 1, 2
- Lipoate metabolism: 1, 2
- Phosphatidylinositol phosphate metabolism: 1, 1
- Carbon fixation in photosynthetic organisms: 1, 1
- Bile acid synthesis: 1, 6